One subsystem of 1496.17322.PATRIC.KEGGprot.bhi (csbl/cdifficile_diet_interactions), a genome-scale metabolic model of an organism or community that the file does not name: 4 reactions and 1 gene.
The model file names no subsystems; reactions are grouped by the subsystem or pathway that their identifiers have in BiGG, VMH, KEGG or MetaCyc, so a group may be only a fragment of its pathway.
Identifiers like micb:MicB006_2476 are KEGG genes, often of other species, which seem to stand in for this genome's matching genes.

- Glycochenodeoxycholate + H2O ⇌ Chenodiol + Glycine in the cytosol. Glycochenodeoxycholate amidohydrolase (EC 3.5.1.24), encoded by micb:MicB006_2476.
- Glycocholate + H2O ⇌ Cholate + Glycine in the cytosol. Glycocholate amidohydrolase (EC 3.5.1.24), encoded by micb:MicB006_2476.
- Taurocholate + H2O ⇌ Taurine + Cholate in the cytosol. Taurocholate amidohydrolase (EC 3.5.1.24), encoded by micb:MicB006_2476.
- Taurochenodeoxycholate + H2O ⇌ Taurine + Chenodiol in the cytosol. chenodeoxycholoyltaurine amidohydrolase (EC 3.5.1.24, 3.5.1.74), encoded by micb:MicB006_2476.

Subsystem: Primary bile acid biosynthesis